A KEGG organism pathway
Organism: Leuconostoc mesenteroides subsp. mesenteroides ATCC 8293 (Prokaryotes > Bacteria > Bacilli > Leuconostoc)
Genes are placed on KEGG's reference pathway by orthology. The organism may not use every step.

## Reaction sequence 1
Step 1: Glycerone phosphate <=> D-Glyceraldehyde 3-phosphate. D-Glyceraldehyde 3-phosphate <=> Glycerone phosphate (R01015, EC 5.3.1.1). Catalysed by triosephosphate isomerase (TIM): LEUM_0239.
Step 2: D-Glyceraldehyde 3-phosphate <=> 3-Phospho-D-glyceroyl phosphate. D-Glyceraldehyde 3-phosphate + Orthophosphate + NAD+ <=> 3-Phospho-D-glyceroyl phosphate + NADH + H+ (R01061, EC 1.2.1.12). Catalysed by glyceraldehyde 3-phosphate dehydrogenase (phosphorylating): LEUM_0305.
Step 3: 3-Phospho-D-glyceroyl phosphate <=> 3-Phospho-D-glycerate. ATP + 3-Phospho-D-glycerate <=> ADP + 3-Phospho-D-glyceroyl phosphate (R01512, EC 2.7.2.3). Catalysed by phosphoglycerate kinase: LEUM_1921.
Step 4: 3-Phospho-D-glycerate <=> 2-Phospho-D-glycerate. 2-Phospho-D-glycerate <=> 3-Phospho-D-glycerate (R01518, EC 5.4.2.11). Catalysed by 2,3-bisphosphoglycerate-dependent phosphoglycerate mutase: LEUM_0783, LEUM_1596, LEUM_1877.
Step 5: 2-Phospho-D-glycerate <=> Phosphoenolpyruvate. 2-Phospho-D-glycerate <=> Phosphoenolpyruvate + H2O (R00658, EC 4.2.1.11). Catalysed by enolase 1/2/3: LEUM_0240.
Step 6: Phosphoenolpyruvate => Pyruvate. ATP + Pyruvate <=> ADP + Phosphoenolpyruvate (R00200, EC 2.7.1.40). Catalysed by pyruvate kinase: LEUM_0775.

## Reaction sequence 2
Step 1: beta-D-Glucose 6-phosphate => D-Glucono-1,5-lactone 6-phosphate. beta-D-Glucose 6-phosphate + NADP+ <=> D-Glucono-1,5-lactone 6-phosphate + NADPH + H+ (R02736, EC 1.1.1.363, 1.1.1.49). Catalysed by glucose-6-phosphate 1-dehydrogenase: LEUM_2016. Alternatively: beta-D-Glucose 6-phosphate + NAD+ <=> D-Glucono-1,5-lactone 6-phosphate + NADH + H+ (R10907, EC 1.1.1.363). Catalysed by glucose-6-phosphate 1-dehydrogenase: LEUM_2016.
Step 2: D-Glucono-1,5-lactone 6-phosphate => 6-Phospho-D-gluconate. D-Glucono-1,5-lactone 6-phosphate + H2O <=> 6-Phospho-D-gluconate (R02035, EC 3.1.1.31). Catalysed by 6-phosphogluconolactonase: LEUM_0656.
Step 3: 6-Phospho-D-gluconate => D-Ribulose 5-phosphate. 6-Phospho-D-gluconate + NADP+ <=> D-Ribulose 5-phosphate + CO2 + NADPH + H+ (R01528, EC 1.1.1.44). Catalysed by 6-phosphogluconate dehydrogenase: LEUM_0551, LEUM_0924. Alternatively: 6-Phospho-D-gluconate + NAD+ <=> D-Ribulose 5-phosphate + CO2 + NADH + H+ (R10221, EC 1.1.1.343). Catalysed by 6-phosphogluconate dehydrogenase: LEUM_0551, LEUM_0924.

## Reaction sequence 3
Step 1: L-Serine => O-Acetyl-L-serine. L-Serine + Acetyl-CoA <=> O-Acetyl-L-serine + CoA (R00586, EC 2.3.1.30). Catalysed by serine O-acetyltransferase: LEUM_0840, LEUM_1289.
Step 2: O-Acetyl-L-serine + Hydrogen sulfide => L-Cysteine. O-Acetyl-L-serine + Hydrogen sulfide <=> L-Cysteine + Acetate (R00897, EC 2.5.1.47). Catalysed by cysteine synthase: LEUM_1287.

## Reaction sequence 4
Step 1: Acetyl-CoA <=> Acetyl phosphate. Acetyl-CoA + Orthophosphate <=> CoA + Acetyl phosphate (R00230, EC 2.3.1.8). Catalysed by phosphate acetyltransferase: LEUM_1466.
Step 2: Acetyl phosphate <=> Acetate. ATP + Acetate <=> ADP + Acetyl phosphate (R00315, EC 2.7.2.1). Catalysed by acetate kinase: LEUM_0469, LEUM_1280.

## Reaction sequence 5 (genes listed for only part of it)
Step 1: beta-D-Glucose 6-phosphate => D-Glucono-1,5-lactone 6-phosphate. Reaction R02736 (LEUM_2016), as in step 1 of reaction sequence 2. Alternatively: Reaction R10907 (LEUM_2016), as in step 1 of reaction sequence 2.
Step 2: D-Glucono-1,5-lactone 6-phosphate => 6-Phospho-D-gluconate. Reaction R02035 (LEUM_0656), as in step 2 of reaction sequence 2.
Step 3: 6-Phospho-D-gluconate => D-Ribulose 5-phosphate. Reaction R01528 (LEUM_0551, LEUM_0924), as in step 3 of reaction sequence 2. Alternatively: Reaction R10221 (LEUM_0551, LEUM_0924), as in step 3 of reaction sequence 2.
Step 4: D-Ribulose 5-phosphate <=> D-Xylulose 5-phosphate (R01529, EC 5.1.3.1). Catalysed by ribulose-phosphate 3-epimerase: LEUM_1509.
Step 5: From the product of step 3: D-Ribulose 5-phosphate <=> D-Ribose 5-phosphate. D-Ribose 5-phosphate <=> D-Ribulose 5-phosphate (R01056, EC 5.3.1.6). Catalysed by ribose 5-phosphate isomerase A: LEUM_0154, LEUM_0630, LEUM_0793.
Step 6: D-Ribose 5-phosphate + D-Xylulose 5-phosphate <=> Sedoheptulose 7-phosphate + D-Glyceraldehyde 3-phosphate. Sedoheptulose 7-phosphate + D-Glyceraldehyde 3-phosphate <=> D-Ribose 5-phosphate + D-Xylulose 5-phosphate (R01641, EC 2.2.1.1). Catalysed by transketolase: LEUM_1169.
Step 7: Sedoheptulose 7-phosphate + D-Glyceraldehyde 3-phosphate <=> D-Erythrose 4-phosphate + D-Fructose 6-phosphate. Reaction R08575. No gene is listed for this step.
Step 8: D-Erythrose 4-phosphate + D-Xylulose 5-phosphate <=> D-Fructose 6-phosphate + D-Glyceraldehyde 3-phosphate. D-Fructose 6-phosphate + D-Glyceraldehyde 3-phosphate <=> D-Erythrose 4-phosphate + D-Xylulose 5-phosphate (R01067, EC 2.2.1.1). Catalysed by transketolase: LEUM_1169.
Step 9: D-Fructose 6-phosphate <=> alpha-D-Glucose 6-phosphate. alpha-D-Glucose 6-phosphate <=> D-Fructose 6-phosphate (R13199, EC 5.3.1.9). Catalysed by glucose-6-phosphate isomerase: LEUM_0355.
Step 10: alpha-D-Glucose 6-phosphate <=> beta-D-Glucose 6-phosphate (R02739, EC 5.3.1.9). Catalysed by glucose-6-phosphate isomerase: LEUM_0355.

## Reaction sequence 6 (genes listed for only part of it)
Step 1: 3-Phospho-D-glycerate => 3-Phosphonooxypyruvate. 3-Phospho-D-glycerate + NAD+ <=> 3-Phosphonooxypyruvate + NADH + H+ (R01513, EC 1.1.1.95). Catalysed by D-3-phosphoglycerate dehydrogenase / 2-oxoglutarate reductase: LEUM_0445, LEUM_0503, LEUM_1463.
Step 2: 3-Phosphonooxypyruvate => O-Phospho-L-serine. O-Phospho-L-serine + 2-Oxoglutarate <=> 3-Phosphonooxypyruvate + L-Glutamate (R04173, EC 2.6.1.52). Catalysed by phosphoserine aminotransferase: LEUM_1464.
Step 3: O-Phospho-L-serine => L-Serine. Reaction R00582. No gene is listed for this step.

## Further reactions
- Acetyl-CoA => Malonyl-CoA. ATP + Acetyl-CoA + HCO3- <=> ADP + Orthophosphate + Malonyl-CoA (R00742, EC 6.4.1.2). Catalysed by acetyl-CoA carboxylase, biotin carboxylase subunit: LEUM_0317, LEUM_0984; acetyl-CoA carboxylase carboxyl transferase subunit alpha: LEUM_0319; acetyl-CoA carboxylase carboxyl transferase subunit beta: LEUM_0318; acetyl-CoA carboxylase biotin carboxyl carrier protein: LEUM_0315, LEUM_0983.
- Phosphoenolpyruvate => Oxaloacetate. Orthophosphate + Oxaloacetate <=> H2O + Phosphoenolpyruvate + CO2 (R00345, EC 4.1.1.31). Catalysed by phosphoenolpyruvate carboxylase: LEUM_1694.
- alpha-D-Glucose => alpha-D-Glucose 6-phosphate. ATP + alpha-D-Glucose <=> ADP + alpha-D-Glucose 6-phosphate (R01786, EC 2.7.1.2). Catalysed by glucokinase: LEUM_0676.
- Glycine => L-Serine. 5,10-Methylenetetrahydrofolate + Glycine + H2O <=> Tetrahydrofolate + L-Serine (R00945, EC 2.1.2.1). Catalysed by glycine hydroxymethyltransferase: LEUM_0788.
- Hydroxypyruvate => D-Glycerate. D-Glycerate + NAD+ <=> Hydroxypyruvate + NADH + H+ (R01388, EC 1.1.1.29). Catalysed by glycerate dehydrogenase: LEUM_0970.
- Glycine => Ammonia. Glycine + Tetrahydrofolate + NAD+ <=> 5,10-Methylenetetrahydrofolate + Ammonia + CO2 + NADH + H+ (R01221, EC 1.4.1.27). Catalysed by dihydrolipoyl dehydrogenase: LEUM_0740.
- Formate + Tetrahydrofolate => 10-Formyltetrahydrofolate. Tetrahydrofolate + Formate + ATP <=> ADP + Orthophosphate + 10-Formyltetrahydrofolate (R00943, EC 6.3.4.3). Catalysed by formate--tetrahydrofolate ligase: LEUM_0701.
- 10-Formyltetrahydrofolate => 5,10-Methenyltetrahydrofolate. 5,10-Methenyltetrahydrofolate + H2O <=> 10-Formyltetrahydrofolate + H+ (R01655, EC 3.5.4.9). Catalysed by methylenetetrahydrofolate dehydrogenase (NADP+) / methenyltetrahydrofolate cyclohydrolase: LEUM_0460.
- 5,10-Methenyltetrahydrofolate => 5,10-Methylenetetrahydrofolate. 5,10-Methylenetetrahydrofolate + NADP+ <=> 5,10-Methenyltetrahydrofolate + NADPH (R01220, EC 1.5.1.5). Catalysed by methylenetetrahydrofolate dehydrogenase (NADP+) / methenyltetrahydrofolate cyclohydrolase: LEUM_0460.
- 5,10-Methylenetetrahydrofolate => 5-Methyltetrahydrofolate. 5-Methyltetrahydrofolate + NAD+ <=> 5,10-Methylenetetrahydrofolate + NADH + H+ (R07168, EC 1.5.1.54). Catalysed by methylenetetrahydrofolate reductase (NADH): LEUM_1795.
- 2-Dehydro-3-deoxy-D-gluconate => 2-Dehydro-3-deoxy-6-phospho-D-gluconate. ATP + 2-Dehydro-3-deoxy-D-gluconate <=> ADP + 2-Dehydro-3-deoxy-6-phospho-D-gluconate (R01541, EC 2.7.1.45). Catalysed by 2-dehydro-3-deoxygluconokinase: LEUM_0502.
- Dihydrolipoylprotein => Lipoylprotein. Dihydrolipoylprotein + NAD+ <=> Lipoylprotein + NADH + H+ (R03815, EC 1.8.1.4). Catalysed by dihydrolipoyl dehydrogenase: LEUM_0740.
- D-Ribose 5-phosphate <=> 5-Phospho-alpha-D-ribose 1-diphosphate. ATP + D-Ribose 5-phosphate <=> AMP + 5-Phospho-alpha-D-ribose 1-diphosphate (R01049, EC 2.7.6.1). Catalysed by ribose-phosphate pyrophosphokinase: LEUM_0697, LEUM_1951.
- Pyruvate => Acetyl-CoA. Pyruvate + CoA + NAD+ <=> Acetyl-CoA + CO2 + NADH + H+ (R00209, EC 1.2.1.104). Catalysed by pyruvate dehydrogenase E1 component subunit alpha: LEUM_0737; pyruvate dehydrogenase E1 component subunit beta: LEUM_0738; dihydrolipoyl dehydrogenase: LEUM_0740; pyruvate dehydrogenase E2 component (dihydrolipoyllysine-residue acetyltransferase): LEUM_0739.
- 2-Oxoglutarate => Succinyl-CoA. 2-Oxoglutarate + CoA + NAD+ <=> Succinyl-CoA + CO2 + NADH + H+ (R08549, EC 1.2.1.105). Catalysed by dihydrolipoyl dehydrogenase: LEUM_0740.
- alpha-D-Glucose 6-phosphate <=> beta-D-Fructose 6-phosphate (R02740, EC 5.3.1.9). Catalysed by glucose-6-phosphate isomerase: LEUM_0355.
- L-Serine => Ammonia + Pyruvate. L-Serine <=> Pyruvate + Ammonia (R00220, EC 4.3.1.19). Catalysed by threonine dehydratase: LEUM_1956.
- D-Gluconic acid => 6-Phospho-D-gluconate. ATP + D-Gluconic acid <=> ADP + 6-Phospho-D-gluconate (R01737, EC 2.7.1.12). Catalysed by gluconokinase: LEUM_0552.

This pathway is Carbon metabolism - Leuconostoc mesenteroides subsp. mesenteroides ATCC 8293.
KEGG pathway lme01200
Class: Pathway map

Carbon metabolism is the most basic aspect of life. This map presents an overall view of central carbon metabolism, where the number of carbons is shown for each compound denoted by a circle, excluding a cofactor (CoA, CoM, THF, or THMPT) that is replaced by an asterisk. The map contains carbon utilization pathways of glycolysis (map00010), pentose phosphate pathway (map00030), and citrate cycle (map00020), and six known carbon fixation pathways (map00710 and map00720) as well as some pathways of methane metabolism (map00680). The six carbon fixation pathways are: (1) reductive pentose phosphate cycle (Calvin cycle) in plants and cyanobacteria that perform oxygenic photosynthesis, (2) reductive citrate cycle in photosynthetic green sulfur bacteria and some chemolithoautotrophs, (3) 3-hydroxypropionate bi-cycle in photosynthetic green nonsulfur bacteria, two variants of 4-hydroxybutyrate pathways in Crenarchaeota called (4) hydroxypropionate-hydroxybutyrate cycle and (5) dicarboxylate-hydroxybutyrate cycle, and (6) reductive acetyl-CoA pathway in methanogenic bacteria.

## Modules complete in this genome
- Cysteine biosynthesis, serine => cysteine (M00021)
- Glycolysis, core module involving three-carbon compounds (M00002)
- PRPP biosynthesis, ribose-5P => PRPP (M00005)
- Pentose phosphate pathway, oxidative phase, glucose-6P => ribulose-5P (M00006)
- Phosphate acetyltransferase-acetate kinase pathway, acetyl-CoA => acetate (M00579)
- Pyruvate oxidation, pyruvate => acetyl-CoA (M00307)
